filtered-Reactions.tbl (DriesClose/Validation-PaRMMoSaHN): D-xylose degradation IV
Organism: an organism or community that the file does not name
3 reactions and 7 genes.

1. Glycolate:NAD+ oxidoreductase, EC 1.1.1.29
   NAD + Glycolate -> H+ + Glyoxalate + NADH  (cytosol)
   Genes: OCPOBL_13280 or OCPOBL_20335 or OCPOBL_23775

2. D-Glycerate:NAD+ 2-oxidoreductase, EC 1.1.1.29
   NAD + Glycerate <-> H+ + NADH + Hydroxypyruvate  (cytosol)
   Genes: OCPOBL_13280 or OCPOBL_20335 or OCPOBL_23775

3. D-Xylonate hydro-lyase, EC 4.2.1.82
   D-Xylonate -> H2O + 2-Dehydro-3-deoxy-D-xylonate  (cytosol)
   Genes: OCPOBL_03990 or OCPOBL_16680 or OCPOBL_18315 or OCPOBL_24255

Genes: OCPOBL_13280, OCPOBL_20335, OCPOBL_23775, OCPOBL_03990, OCPOBL_16680, OCPOBL_18315, OCPOBL_24255